Biosynthesis of amino acids - Pseudomyxococcus flavus
KEGG pathway pfly01230
Organism: Pseudomyxococcus flavus (Prokaryotes > Bacteria > Myxococcota > Pseudomyxococcus)
The steps and any description are KEGG's general ones. This genome's genes are matched to them by orthology.
Only part of this genome's gene assignments is listed here.
Class: Pathway map

This map presents a modular architecture of the biosynthesis pathways of twenty amino acids, which may be viewed as consisting of the core part and its extensions. The core part is the KEGG module for conversion of three-carbon compounds from glyceraldehyde-3P to pyruvate, together with the pathways around serine and glycine. This KEGG module is the most conserved one in the KEGG MODULE database and is found in almost all the completely sequenced genomes. The extensions are the pathways containing the reaction modules RM001, RM033, RM032, and RM002 for biosynthesis of branched-chain amino acids (left) and basic amino acids (bottom), and the pathways for biosynthesis of histidine and aromatic amino acids (top right). It is interesting to note that the so-called essential amino acids that cannot be synthesized in human and other organisms generally appear in these extensions. Furthermore, the bottom extension of basic amino acids appears to be most divergent containing multiple pathways for lysine biosynthesis and multiple gene sets for arginine biosynthesis.

Lysine biosynthesis, succinyl-DAP pathway, aspartate => lysine (module M00016, complete in this genome):
1. L-Aspartate => 4-Phospho-L-aspartate. ATP + L-Aspartate <=> ADP + 4-Phospho-L-aspartate (R00480, EC 2.7.2.4). Catalysed by aspartate kinase: VZL07_32880; bifunctional aspartokinase / homoserine dehydrogenase 1: thrA (VZL07_19135), thrA (VZL07_26130).
2. 4-Phospho-L-aspartate => L-Aspartate 4-semialdehyde. L-Aspartate 4-semialdehyde + Orthophosphate + NADP+ <=> 4-Phospho-L-aspartate + NADPH + H+ (R02291, EC 1.2.1.11). Catalysed by aspartate-semialdehyde dehydrogenase: VZL07_27620.
3. L-Aspartate 4-semialdehyde => (2S,4S)-4-Hydroxy-2,3,4,5-tetrahydrodipicolinate. L-Aspartate 4-semialdehyde + Pyruvate <=> (2S,4S)-4-Hydroxy-2,3,4,5-tetrahydrodipicolinate + H2O (R10147, EC 4.3.3.7). Catalysed by 4-hydroxy-tetrahydrodipicolinate synthase: dapA (VZL07_06085).
4. (2S,4S)-4-Hydroxy-2,3,4,5-tetrahydrodipicolinate => 2,3,4,5-Tetrahydrodipicolinate. 2,3,4,5-Tetrahydrodipicolinate + NAD+ + H2O <=> (2S,4S)-4-Hydroxy-2,3,4,5-tetrahydrodipicolinate + NADH + H+ (R04198, EC 1.17.1.8). Catalysed by 4-hydroxy-tetrahydrodipicolinate reductase: dapB (VZL07_06080). Alternatively: 2,3,4,5-Tetrahydrodipicolinate + NADP+ + H2O <=> (2S,4S)-4-Hydroxy-2,3,4,5-tetrahydrodipicolinate + NADPH + H+ (R04199, EC 1.17.1.8). Catalysed by 4-hydroxy-tetrahydrodipicolinate reductase: dapB.
5. 2,3,4,5-Tetrahydrodipicolinate => N-Succinyl-2-L-amino-6-oxoheptanedioate. Reaction R04365.
6. N-Succinyl-2-L-amino-6-oxoheptanedioate => N-Succinyl-LL-2,6-diaminoheptanedioate. N-Succinyl-LL-2,6-diaminoheptanedioate + 2-Oxoglutarate <=> N-Succinyl-2-L-amino-6-oxoheptanedioate + L-Glutamate (R04475, EC 2.6.1.17). Catalysed by acetylornithine/N-succinyldiaminopimelate aminotransferase: VZL07_30075.
7. N-Succinyl-LL-2,6-diaminoheptanedioate => LL-2,6-Diaminoheptanedioate. Reaction R02734.
8. LL-2,6-Diaminoheptanedioate <=> meso-2,6-Diaminoheptanedioate (R02735, EC 5.1.1.7). Catalysed by diaminopimelate epimerase: dapF (VZL07_01880).
9. meso-2,6-Diaminoheptanedioate => L-Lysine. Reaction R00451.

Histidine biosynthesis, PRPP => histidine (module M00026, complete in this genome):
1. 5-Phospho-alpha-D-ribose 1-diphosphate => 1-(5-Phospho-D-ribosyl)-ATP. 1-(5-Phospho-D-ribosyl)-ATP + Diphosphate <=> ATP + 5-Phospho-alpha-D-ribose 1-diphosphate (R01071, EC 2.4.2.17). Catalysed by ATP phosphoribosyltransferase: hisG (VZL07_36605).
2. 1-(5-Phospho-D-ribosyl)-ATP => Phosphoribosyl-AMP. 1-(5-Phospho-D-ribosyl)-ATP + H2O <=> Phosphoribosyl-AMP + Diphosphate (R04035, EC 3.6.1.31). Catalysed by phosphoribosyl-AMP cyclohydrolase / phosphoribosyl-ATP pyrophosphohydrolase: hisIE (VZL07_36565).
3. Phosphoribosyl-AMP => 5-(5-Phospho-D-ribosylaminoformimino)-1-(5-phosphoribosyl)-imidazole-4-carboxamide. Phosphoribosyl-AMP + H2O <=> 5-(5-Phospho-D-ribosylaminoformimino)-1-(5-phosphoribosyl)-imidazole-4-carboxamide (R04037, EC 3.5.4.19). Catalysed by phosphoribosyl-AMP cyclohydrolase / phosphoribosyl-ATP pyrophosphohydrolase: hisIE.
4. 5-(5-Phospho-D-ribosylaminoformimino)-1-(5-phosphoribosyl)-imidazole-4-carboxamide => N-(5'-Phospho-D-1'-ribulosylformimino)-5-amino-1-(5''-phospho-D-ribosyl)-4-imidazolecarboxamide. Reaction R04640.
5. N-(5'-Phospho-D-1'-ribulosylformimino)-5-amino-1-(5''-phospho-D-ribosyl)-4-imidazolecarboxamide => D-erythro-1-(Imidazol-4-yl)glycerol 3-phosphate. N-(5'-Phospho-D-1'-ribulosylformimino)-5-amino-1-(5''-phospho-D-ribosyl)-4-imidazolecarboxamide + L-Glutamine <=> D-erythro-1-(Imidazol-4-yl)glycerol 3-phosphate + 1-(5'-Phosphoribosyl)-5-amino-4-imidazolecarboxamide + L-Glutamate (R04558, EC 4.3.2.10). Catalysed by imidazole glycerol-phosphate synthase subunit HisF: hisF (VZL07_36575); imidazole glycerol-phosphate synthase subunit HisH: hisH (VZL07_36590).
6. D-erythro-1-(Imidazol-4-yl)glycerol 3-phosphate => 3-(Imidazol-4-yl)-2-oxopropyl phosphate. Reaction R03457.
7. 3-(Imidazol-4-yl)-2-oxopropyl phosphate => L-Histidinol phosphate. Reaction R03243.
8. L-Histidinol phosphate => L-Histidinol. L-Histidinol phosphate + H2O <=> L-Histidinol + Orthophosphate (R03013, EC 3.1.3.15). Catalysed by histidinol-phosphatase: hisN (VZL07_36570).
9. L-Histidinol => L-Histidinal. L-Histidinol + NAD+ <=> L-Histidinal + NADH + H+ (R03012, EC 1.1.1.23). Catalysed by histidinol dehydrogenase: hisD (VZL07_36600).
10. L-Histidinal => L-Histidine. L-Histidinal + H2O + NAD+ <=> L-Histidine + NADH + H+ (R01163, EC 1.1.1.23). Catalysed by histidinol dehydrogenase: hisD.

Glycolysis, core module involving three-carbon compounds (module M00002, complete in this genome):
1. Glycerone phosphate <=> D-Glyceraldehyde 3-phosphate. D-Glyceraldehyde 3-phosphate <=> Glycerone phosphate (R01015, EC 5.3.1.1). Catalysed by triosephosphate isomerase (TIM): tpiA (VZL07_28945).
2. D-Glyceraldehyde 3-phosphate <=> 3-Phospho-D-glyceroyl phosphate. D-Glyceraldehyde 3-phosphate + Orthophosphate + NAD+ <=> 3-Phospho-D-glyceroyl phosphate + NADH + H+ (R01061, EC 1.2.1.12). Catalysed by glyceraldehyde 3-phosphate dehydrogenase (phosphorylating): gap (VZL07_28935).
3. 3-Phospho-D-glyceroyl phosphate <=> 3-Phospho-D-glycerate. Reaction R01512.
4. 3-Phospho-D-glycerate <=> 2-Phospho-D-glycerate. 2-Phospho-D-glycerate <=> 3-Phospho-D-glycerate (R01518, EC 5.4.2.12). Catalysed by 2,3-bisphosphoglycerate-independent phosphoglycerate mutase: gpmI (VZL07_20325).
5. 2-Phospho-D-glycerate <=> Phosphoenolpyruvate. 2-Phospho-D-glycerate <=> Phosphoenolpyruvate + H2O (R00658, EC 4.2.1.11). Catalysed by enolase 1/2/3: eno (VZL07_37855).
6. Phosphoenolpyruvate => Pyruvate. ATP + Pyruvate <=> ADP + Phosphoenolpyruvate (R00200, EC 2.7.1.40). Catalysed by pyruvate kinase: pyk (VZL07_08140), pyk (VZL07_33130).

Pentose phosphate pathway, non-oxidative phase, fructose-6P => ribose-5P (module M00007, complete in this genome):
1. D-Fructose 6-phosphate + D-Glyceraldehyde 3-phosphate <=> D-Erythrose 4-phosphate + D-Xylulose 5-phosphate (R01067, EC 2.2.1.1). Catalysed by transketolase: tkt (VZL07_13660).
2. D-Erythrose 4-phosphate + D-Fructose 6-phosphate <=> Sedoheptulose 7-phosphate + D-Glyceraldehyde 3-phosphate. Sedoheptulose 7-phosphate + D-Glyceraldehyde 3-phosphate <=> D-Erythrose 4-phosphate + D-Fructose 6-phosphate (R08575, EC 2.2.1.2). Catalysed by transaldolase: fsa (VZL07_06035).
3. Sedoheptulose 7-phosphate + D-Glyceraldehyde 3-phosphate <=> D-Ribose 5-phosphate + D-Xylulose 5-phosphate (R01641, EC 2.2.1.1). Catalysed by transketolase: tkt.
4. D-Xylulose 5-phosphate <=> D-Ribulose 5-phosphate. D-Ribulose 5-phosphate <=> D-Xylulose 5-phosphate (R01529, EC 5.1.3.1). Catalysed by ribulose-phosphate 3-epimerase: rpe (VZL07_08130).
5. D-Ribulose 5-phosphate <=> D-Ribose 5-phosphate. D-Ribose 5-phosphate <=> D-Ribulose 5-phosphate (R01056, EC 5.3.1.6). Catalysed by ribose 5-phosphate isomerase A: rpiA (VZL07_03845); ribose 5-phosphate isomerase B: rpiB (VZL07_00345).

Serine biosynthesis, glycerate-3P => serine (module M00020, complete in this genome):
1. 3-Phospho-D-glycerate <=> 3-Phosphonooxypyruvate. 3-Phospho-D-glycerate + NAD+ <=> 3-Phosphonooxypyruvate + NADH + H+ (R01513, EC 1.1.1.95). Catalysed by D-3-phosphoglycerate dehydrogenase / 2-oxoglutarate reductase: serA (VZL07_08405).
2. 3-Phosphonooxypyruvate <=> O-Phospho-L-serine. O-Phospho-L-serine + 2-Oxoglutarate <=> 3-Phosphonooxypyruvate + L-Glutamate (R04173, EC 2.6.1.52). Catalysed by phosphoserine aminotransferase: serC (VZL07_01335).
3. O-Phospho-L-serine => L-Serine. O-Phospho-L-serine + H2O <=> L-Serine + Orthophosphate (R00582, EC 3.1.3.3). Catalysed by phosphoserine phosphatase: serB (VZL07_19730).

Tryptophan biosynthesis, chorismate => tryptophan (module M00023, complete in this genome):
1. Chorismate => Anthranilate. Chorismate + Ammonia <=> Anthranilate + Pyruvate + H2O (R00985, EC 4.1.3.27). Catalysed by anthranilate synthase component II: VZL07_06810. Alternatively: Chorismate + L-Glutamine <=> Anthranilate + Pyruvate + L-Glutamate (R00986, EC 4.1.3.27). Catalysed by anthranilate synthase component II: VZL07_06810.
2. Anthranilate => N-(5-Phospho-D-ribosyl)anthranilate. Reaction R01073.
3. N-(5-Phospho-D-ribosyl)anthranilate => 1-(2-Carboxyphenylamino)-1-deoxy-D-ribulose 5-phosphate. Reaction R03509.
4. 1-(2-Carboxyphenylamino)-1-deoxy-D-ribulose 5-phosphate => Indoleglycerol phosphate. Reaction R03508.
5. Indoleglycerol phosphate => L-Tryptophan. L-Serine + Indoleglycerol phosphate <=> L-Tryptophan + D-Glyceraldehyde 3-phosphate + H2O (R02722, EC 4.2.1.20). Catalysed by tryptophan synthase alpha chain: trpA (VZL07_06780).

Citrate cycle, first carbon oxidation, oxaloacetate => 2-oxoglutarate (module M00010, complete in this genome):
1. Oxaloacetate + Acetyl-CoA => Citrate. Reaction R00351.
2. Citrate => Isocitrate. Citrate <=> cis-Aconitate + H2O (R01325, EC 4.2.1.3). Catalysed by aconitate hydratase A / 2-methylisocitrate dehydratase: acnA (VZL07_20850). Then: Isocitrate <=> cis-Aconitate + H2O (R01900, EC 4.2.1.3). Catalysed by aconitate hydratase A / 2-methylisocitrate dehydratase: acnA. Alternatively: Citrate <=> Isocitrate (R01324, EC 4.2.1.3). Catalysed by aconitate hydratase A / 2-methylisocitrate dehydratase: acnA.
3. Isocitrate => 2-Oxoglutarate. Isocitrate + NADP+ <=> Oxalosuccinate + NADPH + H+ (R01899, EC 1.1.1.42). Catalysed by isocitrate dehydrogenase: icd (VZL07_33245). Then: Oxalosuccinate <=> 2-Oxoglutarate + CO2 (R00268, EC 1.1.1.42). Catalysed by isocitrate dehydrogenase: icd. Alternatively: Isocitrate + NADP+ <=> 2-Oxoglutarate + CO2 + NADPH + H+ (R00267, EC 1.1.1.42). Catalysed by isocitrate dehydrogenase: icd.

Methionine biosynthesis, aspartate => homoserine => methionine (module M00017, partly present):
1. L-Aspartate => 4-Phospho-L-aspartate. Reaction R00480 (VZL07_32880, thrA), as in step 1 of module M00016.
2. 4-Phospho-L-aspartate => L-Aspartate 4-semialdehyde. Reaction R02291 (VZL07_27620), as in step 2 of module M00016.
3. L-Aspartate 4-semialdehyde => L-Homoserine. L-Homoserine + NAD+ <=> L-Aspartate 4-semialdehyde + NADH + H+ (R01773, EC 1.1.1.3). Catalysed by bifunctional aspartokinase / homoserine dehydrogenase 1: thrA. Alternatively: L-Homoserine + NADP+ <=> L-Aspartate 4-semialdehyde + NADPH + H+ (R01775, EC 1.1.1.3). Catalysed by bifunctional aspartokinase / homoserine dehydrogenase 1: thrA.
4. L-Homoserine => O-Succinyl-L-homoserine. Reaction R01777.
5. O-Succinyl-L-homoserine => L-Cystathionine. Reaction R03260.
6. From the product of step 3: L-Homoserine => O-Phospho-L-homoserine. Reaction R01771.
7. O-Phospho-L-homoserine => L-Cystathionine. Reaction R13363.
8. L-Cystathionine => L-Homocysteine. Reaction R01286.
9. L-Homocysteine => L-Methionine. 5-Methyltetrahydrofolate + L-Homocysteine <=> Tetrahydrofolate + L-Methionine (R00946, EC 2.1.1.13). Catalysed by 5-methyltetrahydrofolate--homocysteine methyltransferase: metH (VZL07_24325).

Arginine biosynthesis, glutamate => acetylcitrulline => arginine (module M00845, partly present):
1. L-Glutamate => N-Acetyl-L-glutamate. Reaction R00259.
2. N-Acetyl-L-glutamate => N-Acetyl-L-glutamate 5-phosphate. ATP + N-Acetyl-L-glutamate <=> ADP + N-Acetyl-L-glutamate 5-phosphate (R02649, EC 2.7.2.8). Catalysed by acetylglutamate kinase: argB (VZL07_02150).
3. N-Acetyl-L-glutamate 5-phosphate => N-Acetyl-L-glutamate 5-semialdehyde. Reaction R03443.
4. N-Acetyl-L-glutamate 5-semialdehyde => N-Acetylornithine. N-Acetylornithine + 2-Oxoglutarate <=> N-Acetyl-L-glutamate 5-semialdehyde + L-Glutamate (R02283, EC 2.6.1.11). Catalysed by acetylornithine/N-succinyldiaminopimelate aminotransferase: VZL07_30075.
5. N-Acetylornithine + Carbamoyl phosphate => N-Acetyl-L-citrulline. Reaction R07245.
6. N-Acetyl-L-citrulline => L-Citrulline. N-Acetyl-L-citrulline + H2O <=> Acetate + L-Citrulline (R09107, EC 3.5.1.16). Catalysed by acetylornithine deacetylase: argE (VZL07_19365).
7. L-Citrulline + L-Aspartate => N-(L-Arginino)succinate. ATP + L-Citrulline + L-Aspartate <=> AMP + Diphosphate + N-(L-Arginino)succinate (R01954, EC 6.3.4.5). Catalysed by argininosuccinate synthase: argG (VZL07_02165).
8. N-(L-Arginino)succinate => L-Arginine + Fumarate. N-(L-Arginino)succinate <=> Fumarate + L-Arginine (R01086, EC 4.3.2.1). Catalysed by argininosuccinate lyase: argH (VZL07_02160).

Further reactions:
5-O-(1-Carboxyvinyl)-3-phosphoshikimate => Chorismate. 5-O-(1-Carboxyvinyl)-3-phosphoshikimate <=> Chorismate + Orthophosphate (R01714, EC 4.2.3.5). Catalysed by chorismate synthase: aroC (VZL07_33165).
L-Threonine => 2-Oxobutanoate. L-Threonine <=> 2-Oxobutanoate + Ammonia (R00996, EC 4.3.1.19). Catalysed by threonine dehydratase: ilvA (VZL07_05775).
L-Methionine => S-Adenosyl-L-methionine. Orthophosphate + Diphosphate + S-Adenosyl-L-methionine <=> ATP + L-Methionine + H2O (R00177, EC 2.5.1.6). Catalysed by S-adenosylmethionine synthetase: metK (VZL07_09180).
N-Acetylornithine => L-Ornithine. N-Acetylornithine + H2O <=> Acetate + L-Ornithine (R00669, EC 3.5.1.16). Catalysed by acetylornithine deacetylase: argE.
LysW-gamma-L-alpha-aminoadipyl 6-phosphate => LysW-gamma-L-alpha-aminoadipate 6-semialdehyde. LysW-gamma-L-alpha-aminoadipyl 6-phosphate + NADPH + H+ <=> LysW-gamma-L-alpha-aminoadipate 6-semialdehyde + NADP+ + Orthophosphate (R09777, EC 1.2.1.103). Catalysed by [amino group carrier protein]-6-phospho-L-2-aminoadipate/5-phospho-L-glutamate reductase: argC (VZL07_02175).
O-Phospho-L-homoserine => L-Threonine. O-Phospho-L-homoserine + H2O <=> L-Threonine + Orthophosphate (R01466, EC 4.2.3.1). Catalysed by threonine synthase: thrC (VZL07_32715).
LysW-L-glutamyl 5-phosphate => LysW-L-glutamate 5-semialdehyde. LysW-L-glutamyl 5-phosphate + NADPH + H+ <=> LysW-L-glutamate 5-semialdehyde + NADP+ + Orthophosphate (R10931, EC 1.2.1.106). Catalysed by [amino group carrier protein]-6-phospho-L-2-aminoadipate/5-phospho-L-glutamate reductase: argC.
D-Fructose 6-phosphate <=> D-Fructose 1,6-bisphosphate. ATP + D-Fructose 6-phosphate <=> ADP + D-Fructose 1,6-bisphosphate (R00756, EC 2.7.1.11). Catalysed by 6-phosphofructokinase 2: VZL07_26595; ATP-dependent phosphofructokinase / diphosphate-dependent phosphofructokinase: VZL07_08545.
L-Glutamate => L-Glutamyl 5-phosphate. ATP + L-Glutamate <=> ADP + L-Glutamyl 5-phosphate (R00239, EC 2.7.2.11). Catalysed by glutamate 5-kinase: proB (VZL07_20820).
Prephenate => Phenylpyruvate. Prephenate <=> Phenylpyruvate + H2O + CO2 (R01373, EC 4.2.1.51). Catalysed by prephenate dehydratase: pheA (VZL07_31225).
L-Arogenate => L-Phenylalanine. L-Arogenate <=> L-Phenylalanine + H2O + CO2 (R00691, EC 4.2.1.51). Catalysed by prephenate dehydratase: pheA.
L-Serine => O-Acetyl-L-serine. L-Serine + Acetyl-CoA <=> O-Acetyl-L-serine + CoA (R00586, EC 2.3.1.30). Catalysed by serine O-acetyltransferase: epsC (VZL07_14060).
L-Aspartate 4-semialdehyde => L-2,4-Diaminobutanoate. L-Glutamate + L-Aspartate 4-semialdehyde <=> 2-Oxoglutarate + L-2,4-Diaminobutanoate (R06977, EC 2.6.1.76). Catalysed by diaminobutyrate-2-oxoglutarate transaminase: ectB (VZL07_29210).
L-Aspartate => L-Asparagine. ATP + L-Aspartate + L-Glutamine + H2O <=> AMP + Diphosphate + L-Asparagine + L-Glutamate (R00578, EC 6.3.5.4). Catalysed by asparagine synthase (glutamine-hydrolysing): VZL07_23105.
L-Glutamine => L-Glutamate. 2 L-Glutamate + NADP+ <=> L-Glutamine + 2-Oxoglutarate + NADPH + H+ (R00114, EC 1.4.1.13). Catalysed by glutamate synthase (NADPH) large chain: gltB (VZL07_35195).
L-Threonine <=> Glycine. L-Threonine <=> Glycine + Acetaldehyde (R00751, EC 4.1.2.48). Catalysed by threonine aldolase: ltaE (VZL07_21260).
Glycine <=> L-Serine. 5,10-Methylenetetrahydrofolate + Glycine + H2O <=> Tetrahydrofolate + L-Serine (R00945, EC 2.1.2.1). Catalysed by glycine hydroxymethyltransferase: glyA (VZL07_00340).
L-Serine => Pyruvate. L-Serine <=> Pyruvate + Ammonia (R00220, EC 4.3.1.19). Catalysed by threonine dehydratase: ilvA.
L-Histidinol => L-Histidine. L-Histidinol + 2 NAD+ + H2O <=> L-Histidine + 2 NADH + 2 H+ (R01158, EC 1.1.1.23). Catalysed by histidinol dehydrogenase: hisD.

Modules complete in this genome:
Serine biosynthesis, glycerate-3P => serine (M00020)
Cysteine biosynthesis, serine => cysteine (M00021)
Tryptophan biosynthesis, chorismate => tryptophan (M00023)
Histidine biosynthesis, PRPP => histidine (M00026)
Citrate cycle, first carbon oxidation, oxaloacetate => 2-oxoglutarate (M00010)
Glycolysis, core module involving three-carbon compounds (M00002)
Pentose phosphate pathway, non-oxidative phase, fructose-6P => ribose-5P (M00007)
Lysine biosynthesis, succinyl-DAP pathway, aspartate => lysine (M00016)
